# Microbial metabolism in diverse environments - Microbacterium resistens (part 2 of 2)
KEGG pathway mrn01120
Organism: Microbacterium resistens (Prokaryotes > Bacteria > Actinomycetota > Microbacterium)
Genes are placed on KEGG's reference pathway by orthology. The organism may not use every step.

[Further reactions]
(S)-4-Amino-5-oxopentanoate <=> 5-Aminolevulinate. 5-Aminolevulinate <=> (S)-4-Amino-5-oxopentanoate (R02272, EC 5.4.3.8). Catalysed by glutamate-1-semialdehyde 2,1-aminomutase: K8F61_11125, K8F61_12625, K8F61_15235.
5-Aminolevulinate <=> Porphobilinogen. 2 5-Aminolevulinate <=> Porphobilinogen + 2 H2O (R00036, EC 4.2.1.24). Catalysed by porphobilinogen synthase: hemB (K8F61_15230).
Porphobilinogen <=> Hydroxymethylbilane. 4 Porphobilinogen + H2O <=> Hydroxymethylbilane + 4 Ammonia (R00084, EC 2.5.1.61). Catalysed by hydroxymethylbilane synthase: hemC (K8F61_15220).
Hydroxymethylbilane <=> Uroporphyrinogen III. Hydroxymethylbilane <=> Uroporphyrinogen III + H2O (R03165, EC 4.2.1.75). Catalysed by uroporphyrinogen-III synthase: K8F61_15225.
Uroporphyrinogen III <=> Precorrin 2. 2 S-Adenosyl-L-methionine + Uroporphyrinogen III <=> 2 S-Adenosyl-L-homocysteine + Precorrin 2 (R03194, EC 2.1.1.107). Catalysed by uroporphyrin-III C-methyltransferase: cobA (K8F61_14610).
Isocitrate <=> Glyoxylate. Isocitrate <=> Succinate + Glyoxylate (R00479, EC 4.1.3.1). Catalysed by isocitrate/methylisocitrate lyase: aceA.
3-Phospho-D-glycerate <=> 3-Phosphonooxypyruvate. 3-Phospho-D-glycerate + NAD+ <=> 3-Phosphonooxypyruvate + NADH + H+ (R01513, EC 1.1.1.95). Catalysed by D-3-phosphoglycerate dehydrogenase / 2-oxoglutarate reductase: serA (K8F61_06535), K8F61_12525, K8F61_15470.
D-Fructose 6-phosphate <=> D-Fructose 1,6-bisphosphate. Diphosphate + D-Fructose 6-phosphate <=> Orthophosphate + D-Fructose 1,6-bisphosphate (R00764, EC 2.7.1.90). Catalysed by ATP-dependent phosphofructokinase / diphosphate-dependent phosphofructokinase: K8F61_07100.
D-Ribose 5-phosphate <=> 5-Phospho-alpha-D-ribose 1-diphosphate. ATP + D-Ribose 5-phosphate <=> AMP + 5-Phospho-alpha-D-ribose 1-diphosphate (R01049, EC 2.7.6.1). Catalysed by ribose-phosphate pyrophosphokinase: K8F61_00700.
L-Serine <=> O-Acetyl-L-serine. L-Serine + Acetyl-CoA <=> O-Acetyl-L-serine + CoA (R00586, EC 2.3.1.30). Catalysed by serine O-acetyltransferase: cysE (K8F61_07370).
Hydrogen sulfide + O-Acetyl-L-serine <=> Acetate + L-Cysteine. O-Acetyl-L-serine + Hydrogen sulfide <=> L-Cysteine + Acetate (R00897, EC 2.5.1.47). Catalysed by cysteine synthase: cysK (K8F61_07365).
L-Serine <=> 5,10-Methylenetetrahydromethanopterin. L-Serine + 5,6,7,8-Tetrahydromethanopterin <=> 5,10-Methylenetetrahydromethanopterin + Glycine + H2O (R09099, EC 2.1.2.1). Catalysed by glycine hydroxymethyltransferase: K8F61_08775.
2-Phospho-D-glycerate <=> 3-Phospho-D-glycerate (R01518, EC 5.4.2.11). Catalysed by 2,3-bisphosphoglycerate-dependent phosphoglycerate mutase: K8F61_18820; 2,3-bisphosphoglycerate-dependent phosphoglycerate mutase: K8F61_05915.
alpha-D-Glucose 6-phosphate <=> beta-D-Fructose 6-phosphate (R02740, EC 5.3.1.9). Catalysed by glucose-6-phosphate isomerase: K8F61_03690.
4-Hydroxybenzoate <=> Phenol. 4-Hydroxybenzoate <=> Phenol + CO2 (R01238, EC 4.1.1.61). Catalysed by flavin prenyltransferase: K8F61_12715.
Phenol <=> Catechol. Phenol + Oxygen + NADPH + H+ <=> Catechol + NADP+ + H2O (R00815, EC 1.14.13.7). Catalysed by phenol 2-monooxygenase (NADPH): K8F61_08640.
3-Cresol <=> 2,3-Dihydroxytoluene. 3-Cresol + Oxygen + NADPH + H+ <=> 2,3-Dihydroxytoluene + NADP+ + H2O (R03566, EC 1.14.13.7). Catalysed by phenol 2-monooxygenase (NADPH): K8F61_08640.
D-Gluconic acid <=> 6-Phospho-D-gluconate. ATP + D-Gluconic acid <=> ADP + 6-Phospho-D-gluconate (R01737, EC 2.7.1.12). Catalysed by gluconokinase: K8F61_12490.
L-Aspartate 4-semialdehyde <=> (2S,4S)-4-Hydroxy-2,3,4,5-tetrahydrodipicolinate. L-Aspartate 4-semialdehyde + Pyruvate <=> (2S,4S)-4-Hydroxy-2,3,4,5-tetrahydrodipicolinate + H2O (R10147, EC 4.3.3.7). Catalysed by 4-hydroxy-tetrahydrodipicolinate synthase: dapA (K8F61_06860).
2-Oxohept-3-enedioate <=> 2,4-Dihydroxyhept-2-enedioate. 2-Oxohept-3-enedioate + H2O <=> 2,4-Dihydroxyhept-2-enedioate (R04132, EC 4.2.1.-). Catalysed by 2-oxo-hept-3-ene-1,7-dioate hydratase: K8F61_08675.
3-Oxopimeloyl-CoA <=> Glutaryl-CoA. 3-Oxopimeloyl-CoA + CoA <=> Glutaryl-CoA + Acetyl-CoA (R05586, EC 2.3.1.16). Catalysed by acetyl-CoA acyltransferase: K8F61_15945, K8F61_04670, K8F61_15705.
Xanthine <=> Urate. Xanthine + NAD+ + H2O <=> Urate + NADH + H+ (R02103, EC 1.17.1.4). Catalysed by xanthine dehydrogenase small subunit: K8F61_18170; xanthine dehydrogenase large subunit: xdhB (K8F61_18165).
Urate <=> 5-Hydroxyisourate. Urate + Oxygen + H2O <=> 5-Hydroxyisourate + Hydrogen peroxide (R02106, EC 1.7.3.3). Catalysed by urate oxidase: pucL (K8F61_18255).
5-Hydroxyisourate <=> 5-Hydroxy-2-oxo-4-ureido-2,5-dihydro-1H-imidazole-5-carboxylate. 5-Hydroxyisourate + H2O <=> 5-Hydroxy-2-oxo-4-ureido-2,5-dihydro-1H-imidazole-5-carboxylate (R06601, EC 3.5.2.17). Catalysed by 5-hydroxyisourate hydrolase: uraH (K8F61_18250).
5-Hydroxy-2-oxo-4-ureido-2,5-dihydro-1H-imidazole-5-carboxylate <=> (S)-Allantoin. 5-Hydroxy-2-oxo-4-ureido-2,5-dihydro-1H-imidazole-5-carboxylate <=> (S)-Allantoin + CO2 (R06604, EC 4.1.1.97). Catalysed by 2-oxo-4-hydroxy-4-carboxy-5-ureidoimidazoline decarboxylase: uraD (K8F61_18245).
(S)-Allantoin <=> Allantoate. (S)-Allantoin + H2O <=> Allantoate (R02425, EC 3.5.2.5). Catalysed by allantoinase: allB (K8F61_18185).
Ammonia <=> L-Glutamine. ATP + L-Glutamate + Ammonia <=> ADP + Orthophosphate + L-Glutamine (R00253, EC 6.3.1.2). Catalysed by glutamine synthetase: glnA (K8F61_04845), K8F61_04875.
(S)-Ureidoglycine <=> (S)-Ureidoglycolate. (S)-Ureidoglycine + H2O <=> (S)-Ureidoglycolate + Ammonia (R05554, EC 3.5.3.26). Catalysed by (S)-ureidoglycine aminohydrolase: K8F61_18215.
1,3,7-Trimethyluric acid <=> 3,6,8-Trimethylallantoin. 1,3,7-Trimethyluric acid + Oxygen + 2 H2O <=> 3,6,8-Trimethylallantoin + CO2 + Hydrogen peroxide (R07981, EC 1.7.3.3). Catalysed by urate oxidase: pucL.
Acrylic acid <=> Acrylamide. Acrylic acid + Ammonia <=> Acrylamide + H2O (R05551, EC 3.5.1.4). Catalysed by amidase: K8F61_11770.
O-Succinyl-L-homoserine + Hydrogen sulfide <=> L-Homocysteine + Succinate (R01288, EC 2.5.1.48). Catalysed by cystathionine gamma-synthase: K8F61_04865.
Thiosulfate <=> Sulfite. Thiosulfate + Cyanide ion <=> Sulfite + Thiocyanate (R01931, EC 2.8.1.1). Catalysed by thiosulfate/3-mercaptopyruvate sulfurtransferase: K8F61_00420, K8F61_04645.
D-Glucose 1-phosphate <=> UDP-glucose. UTP + D-Glucose 1-phosphate <=> Diphosphate + UDP-glucose (R00289, EC 2.7.7.9). Catalysed by UTP--glucose-1-phosphate uridylyltransferase: galU (K8F61_00045).
UDP-glucose <=> UDP-glucuronate. UDP-glucose + H2O + 2 NAD+ <=> UDP-glucuronate + 2 NADH + 2 H+ (R00286, EC 1.1.1.22). Catalysed by UDPglucose 6-dehydrogenase: K8F61_17490.
O-Phospho-L-serine <=> L-Serine. O-Phospho-L-serine + H2O <=> L-Serine + Orthophosphate (R00582, EC 3.1.3.3). Catalysed by phosphoserine phosphatase: serB (K8F61_03835).
Ethanol <=> Acetaldehyde. Ethanol + NADP+ <=> Acetaldehyde + NADPH + H+ (R00746, EC 1.1.1.2). Catalysed by alcohol dehydrogenase (NADP+): K8F61_11475.
D-Fructose 1-phosphate <=> Glycerone phosphate. D-Fructose 1-phosphate <=> Glycerone phosphate + D-Glyceraldehyde (R02568, EC 4.1.2.13). Catalysed by fructose-bisphosphate aldolase, class II: fbaA, K8F61_12860.
alpha-D-Glucose <=> beta-D-Glucose (R01602, EC 5.1.3.3). Catalysed by aldose 1-epimerase: K8F61_11595.
beta-D-Glucose <=> beta-D-Glucose 6-phosphate. ATP + beta-D-Glucose <=> ADP + beta-D-Glucose 6-phosphate (R01600, EC 2.7.1.2). Catalysed by glucokinase: K8F61_08835, K8F61_12090, K8F61_12140, K8F61_12245, K8F61_12870, K8F61_14975.
beta-D-Glucose <=> beta-D-Glucose 6-phosphate. Polyphosphate + beta-D-Glucose <=> Polyphosphate + beta-D-Glucose 6-phosphate (R02187, EC 2.7.1.63). Catalysed by polyphosphate glucokinase: K8F61_04885.
alpha-D-Glucose <=> alpha-D-Glucose 6-phosphate. ATP + alpha-D-Glucose <=> ADP + alpha-D-Glucose 6-phosphate (R01786, EC 2.7.1.2). Catalysed by glucokinase: K8F61_08835, K8F61_12090, K8F61_12140, K8F61_12245, K8F61_12870, K8F61_14975.
alpha-D-Glucose <=> alpha-D-Glucose 6-phosphate. Polyphosphate + alpha-D-Glucose <=> Polyphosphate + alpha-D-Glucose 6-phosphate (R02189, EC 2.7.1.63). Catalysed by polyphosphate glucokinase: K8F61_04885.
D-Glucose 1-phosphate <=> alpha-D-Glucose 6-phosphate (R00959, EC 5.4.2.2). Catalysed by phosphoglucomutase: pgm (K8F61_16375).
2,4,6/3,5-Pentahydroxycyclohexanone <=> 3D-3,5/4-Trihydroxycyclohexane-1,2-dione. 2,4,6/3,5-Pentahydroxycyclohexanone <=> 3D-3,5/4-Trihydroxycyclohexane-1,2-dione + H2O (R02782, EC 4.2.1.44). Catalysed by inosose dehydratase: K8F61_15345.
3D-3,5/4-Trihydroxycyclohexane-1,2-dione <=> 5-Deoxy-D-glucuronate. 3D-3,5/4-Trihydroxycyclohexane-1,2-dione + H2O <=> 5-Deoxy-D-glucuronate (R08603, EC 3.7.1.22). Catalysed by 3D-(3,5/4)-trihydroxycyclohexane-1,2-dione acylhydrolase (decyclizing): iolD (K8F61_15405).
5-Deoxy-D-glucuronate <=> 2-Deoxy-5-keto-D-gluconic acid (R08503, EC 5.3.1.30). Catalysed by 5-deoxy-glucuronate isomerase: iolB (K8F61_15400).
2-Deoxy-5-keto-D-gluconic acid <=> 2-Deoxy-5-keto-D-gluconic acid 6-phosphate. 2-Deoxy-5-keto-D-gluconic acid + ATP <=> 2-Deoxy-5-keto-D-gluconic acid 6-phosphate + ADP (R05661, EC 2.7.1.92). Catalysed by 5-dehydro-2-deoxygluconokinase: iolC (K8F61_15385).
Benzoyl phosphate <=> Benzoate. Benzoyl phosphate + H2O <=> Benzoate + Orthophosphate (R01421, EC 3.6.1.7). Catalysed by acylphosphatase: K8F61_09055.
(25S)-3-Oxocholest-4-en-26-oyl-CoA <=> 3-Oxocholest-4,24-dien-26-oyl-CoA. (25S)-3-Oxocholest-4-en-26-oyl-CoA + Acceptor <=> 3-Oxocholest-4,24-dien-26-oyl-CoA + Reduced acceptor (R13463, EC 1.3.99.-). Catalysed by 3-oxocholest-4-en-26-oyl-CoA dehydrogenase alpha subunit: K8F61_12030; 3-oxocholest-4-en-26-oyl-CoA dehydrogenase beta subunit: K8F61_12025.
D-Glucuronate <=> D-Fructuronate (R01482, EC 5.3.1.12). Catalysed by glucuronate isomerase: uxaC.
Pyridoxamine <=> Pyridoxal. Pyridoxamine + H2O + Oxygen <=> Pyridoxal + Ammonia + Hydrogen peroxide (R01710, EC 1.4.3.5). Catalysed by pyridoxamine 5'-phosphate oxidase: K8F61_01980.
Pyridoxine <=> Pyridoxal. Pyridoxine + Oxygen <=> Pyridoxal + Hydrogen peroxide (R01711, EC 1.4.3.5). Catalysed by pyridoxamine 5'-phosphate oxidase: K8F61_01980.
L-Homoserine <=> O-Phospho-L-homoserine. ATP + L-Homoserine <=> ADP + O-Phospho-L-homoserine (R01771, EC 2.7.1.39). Catalysed by homoserine kinase: thrB (K8F61_07385).
O-Phospho-L-homoserine <=> L-Threonine. O-Phospho-L-homoserine + H2O <=> L-Threonine + Orthophosphate (R01466, EC 4.2.3.1). Catalysed by threonine synthase: thrC (K8F61_03490).
L-Threonine <=> Glycine. L-Threonine <=> Glycine + Acetaldehyde (R00751, EC 4.1.2.48). Catalysed by threonine aldolase: K8F61_16875.
L-Homoserine <=> L-Aspartate 4-semialdehyde. L-Homoserine + NAD+ <=> L-Aspartate 4-semialdehyde + NADH + H+ (R01773, EC 1.1.1.3). Catalysed by homoserine dehydrogenase: K8F61_07390.
L-Homoserine <=> L-Aspartate 4-semialdehyde. L-Homoserine + NADP+ <=> L-Aspartate 4-semialdehyde + NADPH + H+ (R01775, EC 1.1.1.3). Catalysed by homoserine dehydrogenase: K8F61_07390.
L-Homoserine <=> O-Succinyl-L-homoserine. Succinyl-CoA + L-Homoserine <=> CoA + O-Succinyl-L-homoserine (R01777, EC 2.3.1.46). Catalysed by homoserine O-acetyltransferase/O-succinyltransferase: K8F61_07620.
Androsta-1,4-diene-3,17-dione <=> 9alpha-Hydroxyandrosta-1,4-diene-3,17-dione. Androsta-1,4-diene-3,17-dione + 2 Reduced ferredoxin + 2 H+ + Oxygen <=> 9alpha-Hydroxyandrosta-1,4-diene-3,17-dione + 2 Oxidized ferredoxin + H2O (R09860, EC 1.14.15.30). Catalysed by 3-ketosteroid 9alpha-monooxygenase subunit B: K8F61_04990.
3-[(3aS,4S,7aS)-7a-Methyl-1,5-dioxo-octahydro-1H-inden-4-yl]propanoate <=> 3-[(3aS,4S,7aS)-7a-Methyl-1,5-dioxo-octahydro-1H-inden-4-yl]propanoyl-CoA. ATP + 3-[(3aS,4S,7aS)-7a-Methyl-1,5-dioxo-octahydro-1H-inden-4-yl]propanoate + CoA <=> AMP + Diphosphate + 3-[(3aS,4S,7aS)-7a-Methyl-1,5-dioxo-octahydro-1H-inden-4-yl]propanoyl-CoA (R10769, EC 6.2.1.41). Catalysed by HIP---CoA ligase: K8F61_15875.
3-[(3aS,4S,7aS)-7a-Methyl-1,5-dioxo-octahydro-1H-inden-4-yl]propanoyl-CoA <=> 3-[(3aS,4S,5R,7aS)-5-Hydroxy-7a-methyl-1-oxooctahydro-1H-inden-4-yl]propanoyl-CoA (R13475, EC 1.1.-.-). Catalysed by hydroxylacyl dehydrogenase: K8F61_15940.
L-Rhamnose <=> L-Rhamnulose (R02437, EC 5.3.1.14). Catalysed by L-rhamnose isomerase / sugar isomerase: rhaI (K8F61_10770).
L-Rhamnulose <=> L-Rhamnulose 1-phosphate. ATP + L-Rhamnulose <=> ADP + L-Rhamnulose 1-phosphate (R03014, EC 2.7.1.5). Catalysed by rhamnulokinase: K8F61_10780.
(S)-Lactate <=> Pyruvate. (S)-Lactate + NAD+ <=> Pyruvate + NADH + H+ (R00703, EC 1.1.1.27). Catalysed by L-lactate dehydrogenase: K8F61_17940.
2,4-Diketo-3-deoxy-L-fuconate <=> (S)-Lactate. 2,4-Diketo-3-deoxy-L-fuconate + H2O <=> (S)-Lactate + Pyruvate (R10691, EC 3.7.1.26). Catalysed by 2,4-didehydro-3-deoxy-L-rhamnonate hydrolase: K8F61_07065.
D-Mannonate <=> D-Fructuronate. D-Mannonate + NAD+ <=> D-Fructuronate + NADH + H+ (R02454, EC 1.1.1.57). Catalysed by fructuronate reductase: K8F61_10015, K8F61_12340.
N-Succinyl-LL-2,6-diaminoheptanedioate <=> LL-2,6-Diaminoheptanedioate. N-Succinyl-LL-2,6-diaminoheptanedioate + H2O <=> Succinate + LL-2,6-Diaminoheptanedioate (R02734, EC 3.5.1.18). Catalysed by succinyl-diaminopimelate desuccinylase: dapE (K8F61_01360), K8F61_08705.
LL-2,6-Diaminoheptanedioate <=> meso-2,6-Diaminoheptanedioate (R02735, EC 5.1.1.7). Catalysed by diaminopimelate epimerase: dapF (K8F61_06780).
meso-2,6-Diaminoheptanedioate <=> L-Lysine. meso-2,6-Diaminoheptanedioate <=> L-Lysine + CO2 (R00451, EC 4.1.1.20). Catalysed by diaminopimelate decarboxylase: lysA (K8F61_07395).
2-Carboxy-2,5-dihydro-5-oxofuran-2-acetate <=> 2-Oxo-2,3-dihydrofuran-5-acetate. 2-Carboxy-2,5-dihydro-5-oxofuran-2-acetate <=> 2-Oxo-2,3-dihydrofuran-5-acetate + CO2 (R03470, EC 4.1.1.44). Catalysed by 4-carboxymuconolactone decarboxylase: K8F61_16035.
D-Allose 6-phosphate <=> D-Allulose 6-phosphate (R09030, EC 5.3.1.6). Catalysed by ribose 5-phosphate isomerase B: K8F61_05545.
7-Methyl-3-oxo-6-octenoyl-CoA <=> 5-Methylhex-4-enoyl-CoA + Acetyl-CoA. 7-Methyl-3-oxo-6-octenoyl-CoA + CoA <=> 5-Methylhex-4-enoyl-CoA + Acetyl-CoA (R08091, EC 2.3.1.16). Catalysed by acetyl-CoA acyltransferase: K8F61_15945, K8F61_04670, K8F61_15705.
(2E)-5-Methylhexa-2,4-dienoyl-CoA <=> 3-Hydroxy-5-methylhex-4-enoyl-CoA. (2E)-5-Methylhexa-2,4-dienoyl-CoA + H2O <=> 3-Hydroxy-5-methylhex-4-enoyl-CoA (R08093, EC 4.2.1.17). Catalysed by enoyl-CoA hydratase: K8F61_15725.
5-Methyl-3-oxo-4-hexenoyl-CoA <=> 3-Methylcrotonyl-CoA. 5-Methyl-3-oxo-4-hexenoyl-CoA + CoA <=> 3-Methylcrotonyl-CoA + Acetyl-CoA (R08095, EC 2.3.1.16). Catalysed by acetyl-CoA acyltransferase: K8F61_15945, K8F61_04670, K8F61_15705.
O-Phospho-L-serine <=> 3-Phosphonooxypyruvate. O-Phospho-L-serine + 2-Oxoglutarate <=> 3-Phosphonooxypyruvate + L-Glutamate (R04173, EC 2.6.1.52). Catalysed by phosphoserine aminotransferase: serC (K8F61_18990).
2,3,4,5-Tetrahydrodipicolinate <=> (2S,4S)-4-Hydroxy-2,3,4,5-tetrahydrodipicolinate. 2,3,4,5-Tetrahydrodipicolinate + NAD+ + H2O <=> (2S,4S)-4-Hydroxy-2,3,4,5-tetrahydrodipicolinate + NADH + H+ (R04198, EC 1.17.1.8). Catalysed by 4-hydroxy-tetrahydrodipicolinate reductase: dapB (K8F61_06925).
2,3,4,5-Tetrahydrodipicolinate <=> (2S,4S)-4-Hydroxy-2,3,4,5-tetrahydrodipicolinate. 2,3,4,5-Tetrahydrodipicolinate + NADP+ + H2O <=> (2S,4S)-4-Hydroxy-2,3,4,5-tetrahydrodipicolinate + NADPH + H+ (R04199, EC 1.17.1.8). Catalysed by 4-hydroxy-tetrahydrodipicolinate reductase: dapB.
2,3,4,5-Tetrahydrodipicolinate <=> N-Succinyl-2-L-amino-6-oxoheptanedioate. Succinyl-CoA + 2,3,4,5-Tetrahydrodipicolinate + H2O <=> CoA + N-Succinyl-2-L-amino-6-oxoheptanedioate (R04365, EC 2.3.1.117). Catalysed by 2,3,4,5-tetrahydropyridine-2,6-dicarboxylate N-succinyltransferase: dapD (K8F61_01355).
N-Succinyl-LL-2,6-diaminoheptanedioate <=> N-Succinyl-2-L-amino-6-oxoheptanedioate. N-Succinyl-LL-2,6-diaminoheptanedioate + 2-Oxoglutarate <=> N-Succinyl-2-L-amino-6-oxoheptanedioate + L-Glutamate (R04475, EC 2.6.1.17). Catalysed by acetylornithine/N-succinyldiaminopimelate aminotransferase: K8F61_01835; N-succinyldiaminopimelate aminotransferase: K8F61_01520.
Chloroacetaldehyde <=> Chloroacetic acid. Chloroacetaldehyde + NAD+ + H2O <=> Chloroacetic acid + NADH + H+ (R05286, EC 1.2.1.3). Catalysed by aldehyde dehydrogenase (NAD+): K8F61_02860.
trans-3-Chloroallyl aldehyde <=> trans-3-Chloroacrylic acid. trans-3-Chloroallyl aldehyde + H2O <=> trans-3-Chloroacrylic acid + 2 H+ (R05237, EC 1.2.1.3). Catalysed by aldehyde dehydrogenase (NAD+): K8F61_02860.
cis-3-Chloroallyl aldehyde <=> cis-3-Chloroacrylic acid. cis-3-Chloroallyl aldehyde + H2O <=> cis-3-Chloroacrylic acid + 2 H+ (R05238, EC 1.2.1.3). Catalysed by aldehyde dehydrogenase (NAD+): K8F61_02860.
Benzoylacetyl-CoA <=> Benzoyl-CoA. Benzoylacetyl-CoA + CoA <=> Benzoyl-CoA + Acetyl-CoA (R05506, EC 2.3.1.16). Catalysed by acetyl-CoA acyltransferase: K8F61_15945, K8F61_04670, K8F61_15705.
3-(3-Hydroxyphenyl)propanoic acid <=> 3-(2,3-Dihydroxyphenyl)propanoate. 3-(3-Hydroxyphenyl)propanoic acid + Oxygen + NADH + H+ <=> 3-(2,3-Dihydroxyphenyl)propanoate + H2O + NAD+ (R06786, EC 1.14.13.127). Catalysed by 3-(3-hydroxy-phenyl)propionate hydroxylase: K8F61_10975.
Phenylpropanoate <=> cis-3-(Carboxy-ethyl)-3,5-cyclo-hexadiene-1,2-diol. Phenylpropanoate + Oxygen + NADH + H+ <=> cis-3-(Carboxy-ethyl)-3,5-cyclo-hexadiene-1,2-diol + NAD+ (R06782, EC 1.14.12.19). Catalysed by 3-phenylpropionate/trans-cinnamate dioxygenase ferredoxin reductase component: K8F61_03175; 3-phenylpropionate/trans-cinnamate dioxygenase ferredoxin component: K8F61_03755.
D-Mannonate <=> 2-Dehydro-3-deoxy-D-gluconate. D-Mannonate <=> 2-Dehydro-3-deoxy-D-gluconate + H2O (R05606, EC 4.2.1.8). Catalysed by mannonate dehydratase: K8F61_10000, K8F61_12485.
4'-Hydroxyacetophenone <=> 4-Hydroxyphenyl acetate. 4'-Hydroxyacetophenone + NADPH + H+ + Oxygen <=> 4-Hydroxyphenyl acetate + NADP+ + H2O (R06892, EC 1.14.13.84). Catalysed by 4-hydroxyacetophenone monooxygenase: K8F61_04945.
4-Hydroxyphenacyl alcohol <=> 4-Hydroxybenzoate. 4-Hydroxyphenacyl alcohol + Oxygen <=> 4-Hydroxybenzoate + Formate (R01305, EC 1.13.11.41). Catalysed by 2,4'-dihydroxyacetophenone dioxygenase: K8F61_10985.
2-Phenylacetamide <=> Phenylacetic acid. 2-Phenylacetamide + H2O <=> Phenylacetic acid + Ammonia (R02540, EC 3.5.1.4). Catalysed by amidase: K8F61_11770.
Phenylacetonitrile <=> Phenylacetic acid. Phenylacetonitrile + 2 H2O <=> Phenylacetic acid + Ammonia (R07855, EC 3.5.5.1). Catalysed by nitrilase: K8F61_16025.
Benzonitrile <=> Benzoate. Benzonitrile + 2 H2O <=> Benzoate + Ammonia (R05591, EC 3.5.5.1). Catalysed by nitrilase: K8F61_16025.
Benzamide <=> Benzoate. Benzamide + H2O <=> Benzoate + Ammonia (R05590, EC 3.5.1.4). Catalysed by amidase: K8F61_11770.
Links (R)-(+)-Citronellal and Citronellate. (R)-(+)-Citronellal + NAD+ + H2O <=> Citronellate + NADH + H+ (R08087, EC 1.2.1.-). Catalysed by citronellol/citronellal dehydrogenase: K8F61_15320.
Links (S)-(-)-Citronellal and Citronellate. (S)-(-)-Citronellal + NAD+ + H2O <=> Citronellate + NADH + H+ (R08096, EC 1.2.1.-). Catalysed by citronellol/citronellal dehydrogenase: K8F61_15320.
L-Fucose <=> L-Fucono-1,5-lactone. L-Fucose + NAD+ <=> L-Fucono-1,5-lactone + NADH + H+ (R08926, EC 1.1.1.122). Catalysed by D-threo-aldose 1-dehydrogenase: K8F61_15555, K8F61_15650.
L-Fucono-1,5-lactone <=> L-Fuconate. L-Fucono-1,5-lactone + H2O <=> L-Fuconate (R10689, EC 3.1.1.120). Catalysed by L-fucono-1,5-lactonase: K8F61_15645.
L-Fuconate <=> 2-Dehydro-3-deoxy-L-fuconate. L-Fuconate <=> 2-Dehydro-3-deoxy-L-fuconate + H2O (R03688, EC 4.2.1.68). Catalysed by L-fuconate dehydratase: K8F61_15550.
Links beta-Citronellol and (R)-(+)-Citronellal. beta-Citronellol + NAD+ <=> (R)-(+)-Citronellal + NADH + H+ (R10125, EC 1.1.1.-). Catalysed by citronellol/citronellal dehydrogenase: K8F61_15320.
Links (-)-Citronellol and (S)-(-)-Citronellal. (-)-Citronellol + NAD+ <=> (S)-(-)-Citronellal + NADH + H+ (R10126, EC 1.1.1.-). Catalysed by citronellol/citronellal dehydrogenase: K8F61_15320.
Methanesulfonic acid <=> Sulfite. Methanesulfonic acid + Reduced FMN + Oxygen <=> FMN + Sulfite + H2O + Formaldehyde (R10206, EC 1.14.14.34, 1.14.14.5). Catalysed by FMN reductase: K8F61_06980.
6-Aminohexanoate cyclic oligomer <=> [N-(6-Aminohexanoyl)]n. 6-Aminohexanoate cyclic oligomer + H2O <=> [N-(6-Aminohexanoyl)]n (R10978, EC 3.5.1.117). Catalysed by 6-aminohexanoate-oligomer endohydrolase: K8F61_06370.
[N-(6-Aminohexanoyl)]n <=> N-(6-Aminohexanoyl)-6-aminohexanoate (R10979, EC 3.5.1.117). Catalysed by 6-aminohexanoate-oligomer endohydrolase: K8F61_06370.
2-Aminoethylphosphonate <=> Phosphonoacetaldehyde. 2-Aminoethylphosphonate + Oxygen + H2O <=> Phosphonoacetaldehyde + Ammonia + Hydrogen peroxide (R13389, EC 1.5.3.27). Catalysed by 2-(methylaminoethyl)phosphonate oxidase: K8F61_16720.
3,24-Dioxocholest-4-en-26-oyl-CoA <=> 3-Oxochol-4-en-24-oyl-CoA. 3,24-Dioxocholest-4-en-26-oyl-CoA + CoA <=> 3-Oxochol-4-en-24-oyl-CoA + Propanoyl-CoA (R13467, EC 2.3.1.16). Catalysed by acetyl-CoA acyltransferase: K8F61_15945, K8F61_04670, K8F61_15705.
3,22-Dioxochol-4-en-24-oyl-CoA <=> 3-Oxopregnene-20-carboxyl-CoA. 3,22-Dioxochol-4-en-24-oyl-CoA + CoA <=> 3-Oxopregnene-20-carboxyl-CoA + Acetyl-CoA (R13471, EC 2.3.1.16). Catalysed by acetyl-CoA acyltransferase: K8F61_15945, K8F61_04670, K8F61_15705.
3-Oxo-4,17-pregnadiene-20-carboxyl-CoA <=> 17-Hydroxy-3-oxo-4-pregnene-20-carboxyl-CoA. 3-Oxo-4,17-pregnadiene-20-carboxyl-CoA + H2O <=> 17-Hydroxy-3-oxo-4-pregnene-20-carboxyl-CoA (R13473, EC 4.2.1.-). Catalysed by 3-oxo-4,17-pregnadiene-20-carboxyl-CoA hydratase alpha subunit: K8F61_12010; 3-oxo-4,17-pregnadiene-20-carboxyl-CoA hydratase beta subunit: K8F61_12000.
17-Hydroxy-3-oxo-4-pregnene-20-carboxyl-CoA <=> Androstenedione. 17-Hydroxy-3-oxo-4-pregnene-20-carboxyl-CoA <=> Androstenedione + Propanoyl-CoA (R13474, EC 4.1.3.-). Catalysed by 17-hydroxy-3-oxo-4-pregnene-20-carboxyl-CoA lyase: K8F61_11995.
3-[(3aS,4S,5R,7aS)-5-Hydroxy-7a-methyl-1-oxooctahydro-1H-inden-4-yl]-3-oxopropanoyl-CoA <=> (3aS,4S,5R,7aS)-5-Hydroxy-7a-methyl-1-oxooctahydro-1H-indene-4-carboxyl-CoA + Acetyl-CoA. 3-[(3aS,4S,5R,7aS)-5-Hydroxy-7a-methyl-1-oxooctahydro-1H-inden-4-yl]-3-oxopropanoyl-CoA + CoA <=> (3aS,4S,5R,7aS)-5-Hydroxy-7a-methyl-1-oxooctahydro-1H-indene-4-carboxyl-CoA + Acetyl-CoA (R13479, EC 2.3.1.16). Catalysed by acetyl-CoA acyltransferase: K8F61_15945, K8F61_04670, K8F61_15705.
(3aS,4S,5R,7aS)-5-Hydroxy-7a-methyl-1-oxooctahydro-1H-indene-4-carboxyl-CoA <=> (7aS)-7a-Methyl-1,5-dioxo-2,3,5,6,7,7a-hexahydro-1H-indene-4-carboxyl-CoA (R13480). Catalysed by hydroxylacyl dehydrogenase: K8F61_15940; acyl-CoA dehydrogenase: K8F61_15950.
(3R)-2-(2-carboxyethyl)-3-methyl-6-oxocyclohex-1-ene-1-carboxyl-CoA <=> 9-Carboxy-6-methyl-3,7-dioxononanoyl-CoA. (3R)-2-(2-carboxyethyl)-3-methyl-6-oxocyclohex-1-ene-1-carboxyl-CoA + H2O <=> 9-Carboxy-6-methyl-3,7-dioxononanoyl-CoA (R13482, EC 4.1.-.-). Catalysed by COCHEA-CoA hydrolase alpha subunit: K8F61_15890; COCHEA-CoA hydrolase beta subunit: K8F61_15885, K8F61_15955.
9-Carboxy-6-methyl-3,7-dioxononanoyl-CoA <=> 7-Carboxy-4-methyl-5-oxoheptanoyl-CoA. 9-Carboxy-6-methyl-3,7-dioxononanoyl-CoA + CoA <=> 7-Carboxy-4-methyl-5-oxoheptanoyl-CoA + Acetyl-CoA (R13483, EC 2.3.1.16). Catalysed by acetyl-CoA acyltransferase: K8F61_15945, K8F61_04670, K8F61_15705.

[Other genes on the map]
K8F61_15560: transport protein RbsD/FucU [K02431; EC 5.1.3.29]
K8F61_15915: acyl-CoA/acyl-ACP dehydrogenase [K28221; EC 1.3.99.-]
K8F61_15935: acyl-CoA dehydrogenase family protein [K28222; EC 1.3.99.-]
K8F61_15970: SDR family oxidoreductase [K28225; EC 1.1.-.-]
K8F61_15965: enoyl-CoA hydratase family protein [K28227; EC 4.1.-.-]
K8F61_15925: acyl-CoA dehydrogenase family protein [K28230; EC 1.3.99.-]
K8F61_15920: acyl-CoA dehydrogenase family protein [K28231; EC 1.3.99.-]
K8F61_04955: enoyl-CoA hydratase [K28232; EC 4.2.1.-]
K8F61_15930: enoyl-CoA hydratase [K28232; EC 4.2.1.-]

[Modules complete in this genome]
Pentose phosphate pathway (Pentose phosphate cycle) (M00004)
Pentose phosphate pathway, oxidative phase, glucose-6P => ribulose-5P (M00006)
Pentose phosphate pathway, non-oxidative phase, fructose-6P => ribose-5P (M00007)
Phosphate acetyltransferase-acetate kinase pathway, acetyl-CoA => acetate (M00579)
CAM (Crassulacean acid metabolism), dark (M00168)
Methylcitrate cycle (M00982)

[Related pathways]
Glycolysis / Gluconeogenesis; Citrate cycle (TCA cycle); Pentose phosphate pathway; Fructose and mannose metabolism; Ascorbate and aldarate metabolism; Purine metabolism; Glycine, serine and threonine metabolism; Lysine biosynthesis; Lysine degradation; Tyrosine metabolism; Phenylalanine metabolism; Benzoate degradation; Bisphenol degradation; Inositol phosphate metabolism; Pyruvate metabolism; Chloroalkane and chloroalkene degradation; Aminobenzoate degradation; Glyoxylate and dicarboxylate metabolism; Styrene degradation; Methane metabolism; Carbon fixation by Calvin cycle; Other carbon fixation pathways; Vitamin B6 metabolism; Nicotinate and nicotinamide metabolism; Limonene degradation; Pinene, camphor and geraniol degradation; Nitrogen metabolism; Sulfur metabolism; Caprolactam degradation; Steroid degradation
